Arginine and proline metabolism in Paeniclostridium sordellii 8483
Subsystem of AGORA2 Paeniclostridium sordellii 8483, a genome-scale metabolic model of Paeniclostridium sordellii 8483, version 2.01. It holds 17 reactions and 31 genes.
Reactions are grouped by the subsystem they have in other AGORA2 strains.

1. 5-Aminopentanoate:lipoate oxidoreductase (cyclizing) (5APTLPO), EC 1.4.1.12, 1.21.4.1
   5-Aminopentanoate + Lipoate <-> dihydrolipoate + proton + D-proline  (cytoplasm)
   Genes: Paeniclostridium_sordellii_8483__.RAST.CDS.2969 or Paeniclostridium_sordellii_8483__.RAST.CDS.2968 or Paeniclostridium_sordellii_8483__.RAST.CDS.2966 or Paeniclostridium_sordellii_8483__.RAST.CDS.2967 or Paeniclostridium_sordellii_8483__.RAST.CDS.2971 or Paeniclostridium_sordellii_8483__.RAST.CDS.2966 or Paeniclostridium_sordellii_8483__.RAST.CDS.2971 or Paeniclostridium_sordellii_8483__.RAST.CDS.2967

2. proline racemase (PROLR), EC 5.1.1.4
   L-proline <-> D-proline  (cytoplasm)
   Genes: Paeniclostridium_sordellii_8483__.RAST.CDS.2965

3. 5-deoxyadenosine nuclosidase (5DOAN)
   5-Deoxyadenosine + Water -> 5-deoxyribose + Adenine  (cytoplasm)

4. Adenosylmethionine Decarboxylase (ADMDC), EC 4.1.1.50
   S-Adenosyl-L-methionine + proton -> S-Adenosylmethioninamine + Carbon dioxide  (cytoplasm)
   Genes: Paeniclostridium_sordellii_8483__.RAST.CDS.1461

5. Arginine deiminase (ARGDA), EC 3.5.3.6
   L-arginine + Water -> L-citrulline + Ammonium  (cytoplasm)
   Genes: Paeniclostridium_sordellii_8483__.RAST.CDS.876 or Paeniclostridium_sordellii_8483__.RAST.CDS.1470

6. arginine decarboxylase (ARGDC), EC 4.1.1.19
   L-arginine + proton -> agmatinium(2+) + Carbon dioxide  (cytoplasm)
   Genes: Paeniclostridium_sordellii_8483__.RAST.CDS.1462

7. agmatinase (AGMT), EC 3.5.3.11
   agmatinium(2+) + Water -> Putrescine + Urea  (cytoplasm)
   Genes: Paeniclostridium_sordellii_8483__.RAST.CDS.1459

8. urease (UREA), EC 3.5.1.5
   Water + 2 proton + Urea -> Carbon dioxide + 2 Ammonium  (cytoplasm)
   Genes: (Paeniclostridium_sordellii_8483__.RAST.CDS.3239 and Paeniclostridium_sordellii_8483__.RAST.CDS.3240 and Paeniclostridium_sordellii_8483__.RAST.CDS.3241) or unknown genes and Paeniclostridium_sordellii_8483__.RAST.CDS.3237)

9. Carbamate kinase (CBMKr), EC 2.7.2.2
   ATP + Carbon dioxide + Ammonium <-> ADP + Carbamoyl phosphate + 2 proton  (cytoplasm)
   Genes: Paeniclostridium_sordellii_8483__.RAST.CDS.874 or Paeniclostridium_sordellii_8483__.RAST.CDS.1468

10. L-Erythro-4-Hydroxyglutamate:2-Oxoglutarate Aminotransferase (EHGLAT), EC 2.6.1.1
   2-Oxoglutarate + erythro-4-hydroxy-L-glutamate(1-) -> 4-hydroxy-2-oxoglutarate(2-) + L-glutamate  (cytoplasm)
   Genes: Paeniclostridium_sordellii_8483__.RAST.CDS.2362 or Paeniclostridium_sordellii_8483__.RAST.CDS.2695 or Paeniclostridium_sordellii_8483__.RAST.CDS.2576 or Paeniclostridium_sordellii_8483__.RAST.CDS.960 or Paeniclostridium_sordellii_8483__.RAST.CDS.3106 or Paeniclostridium_sordellii_8483__.RAST.CDS.921 or Paeniclostridium_sordellii_8483__.RAST.CDS.1156 or Paeniclostridium_sordellii_8483__.RAST.CDS.420

11. 2-dehydro-3-deoxy-phosphogluconate aldolase (DDPGA), EC 4.1.2.14
   4-hydroxy-2-oxoglutarate(2-) <-> glyoxylate + Pyruvate  (cytoplasm)
   Genes: Paeniclostridium_sordellii_8483__.RAST.CDS.2670 and Paeniclostridium_sordellii_8483__.RAST.CDS.2670

12. methylthioadenosine nucleosidase (MTAN), EC 3.2.2.16
   5-Methylthioadenosine + Water -> 5-Methylthio-D-ribose + Adenine  (cytoplasm)
   Genes: (Paeniclostridium_sordellii_8483__.RAST.CDS.90 or Paeniclostridium_sordellii_8483__.RAST.CDS.2463 or Paeniclostridium_sordellii_8483__.RAST.CDS.1615) and (Paeniclostridium_sordellii_8483__.RAST.CDS.90 or Paeniclostridium_sordellii_8483__.RAST.CDS.2463 or Paeniclostridium_sordellii_8483__.RAST.CDS.1615)

13. ornithine cyclodeaminase (ORNCD), EC 4.3.1.12
   Ornithine -> Ammonium + L-proline  (cytoplasm)
   Genes: Paeniclostridium_sordellii_8483__.RAST.CDS.2100

14. L-ProlineNADP+ 5-oxidoreductase (P5CRyr), EC 1.5.1.2
   Nicotinamide adenine dinucleotide phosphate + L-proline <-> 1-Pyrroline-5-carboxylate + 2 proton + Nicotinamide adenine dinucleotide phosphate - reduced  (cytoplasm)
   Genes: Paeniclostridium_sordellii_8483__.RAST.CDS.2024

15. L-ProlineNAD+ 5-Oxidoreductase (PRO1x), EC 1.5.1.2, 1.5.99.8
   Nicotinamide adenine dinucleotide + L-proline -> 1-Pyrroline-5-carboxylate + 2 proton + Nicotinamide adenine dinucleotide - reduced  (cytoplasm)
   Genes: Paeniclostridium_sordellii_8483__.RAST.CDS.2024

16. Proline Dehydrogenase (PROD2), EC 1.5.-.-, 1.5.99.8
   Flavin adenine dinucleotide oxidized + L-proline -> 1-Pyrroline-5-carboxylate + Flavin adenine dinucleotide reduced + proton  (cytoplasm)

17. Proline dehydrogenase (trans-4-Hydroxy-L-proline) (PROD3), EC 1.5.99.8
   trans-4-hydroxy-L-proline + Flavin adenine dinucleotide oxidized <-> L-1-Pyrroline-3-hydroxy-5-carboxylate + Flavin adenine dinucleotide reduced + proton  (cytoplasm)

Genes: Paeniclostridium_sordellii_8483__.RAST.CDS.2969, Paeniclostridium_sordellii_8483__.RAST.CDS.2968, Paeniclostridium_sordellii_8483__.RAST.CDS.2966, Paeniclostridium_sordellii_8483__.RAST.CDS.2967, Paeniclostridium_sordellii_8483__.RAST.CDS.2971, Paeniclostridium_sordellii_8483__.RAST.CDS.1461, Paeniclostridium_sordellii_8483__.RAST.CDS.1459, Paeniclostridium_sordellii_8483__.RAST.CDS.876, Paeniclostridium_sordellii_8483__.RAST.CDS.1470, Paeniclostridium_sordellii_8483__.RAST.CDS.1462, Paeniclostridium_sordellii_8483__.RAST.CDS.874, Paeniclostridium_sordellii_8483__.RAST.CDS.1468, Paeniclostridium_sordellii_8483__.RAST.CDS.2670, Paeniclostridium_sordellii_8483__.RAST.CDS.2362, Paeniclostridium_sordellii_8483__.RAST.CDS.2695, Paeniclostridium_sordellii_8483__.RAST.CDS.2576, Paeniclostridium_sordellii_8483__.RAST.CDS.960, Paeniclostridium_sordellii_8483__.RAST.CDS.3106, Paeniclostridium_sordellii_8483__.RAST.CDS.921, Paeniclostridium_sordellii_8483__.RAST.CDS.1156, Paeniclostridium_sordellii_8483__.RAST.CDS.420, Paeniclostridium_sordellii_8483__.RAST.CDS.90, Paeniclostridium_sordellii_8483__.RAST.CDS.2463, Paeniclostridium_sordellii_8483__.RAST.CDS.1615, Paeniclostridium_sordellii_8483__.RAST.CDS.2100, Paeniclostridium_sordellii_8483__.RAST.CDS.2024, Paeniclostridium_sordellii_8483__.RAST.CDS.2965, Paeniclostridium_sordellii_8483__.RAST.CDS.3239, Paeniclostridium_sordellii_8483__.RAST.CDS.3240, Paeniclostridium_sordellii_8483__.RAST.CDS.3241, Paeniclostridium_sordellii_8483__.RAST.CDS.3237